Fatty acid activation in an organism or community that the file does not name
Subsystem of LLm2 (Chrats-Melkonian/mi_cheese), a genome-scale metabolic model of an organism or community that the file does not name. It holds 3 reactions and 1 gene.
The model file names no subsystems; reactions are grouped by the subsystem or pathway that their identifiers have in BiGG, VMH, KEGG or MetaCyc, so a group may be only a fragment of its pathway.

reaction | equation | compartment | EC | gene rule | PMID
Fatty acid  CoA ligase  hexadecanoate | ATP + CoA + Hexadecanoate (n-C16:0) => AMP + Palmitoyl-CoA (n-C16:0CoA) + Diphosphate | cytosol | 6.2.1.3 | CHCC6086_ID_8_59 | -
Fatty acid  CoA ligase  hexadecenoate | ATP + CoA + Hexadecenoate (n-C16:1) => AMP + Hexadecenoyl-CoA (n-C16:1CoA) + Diphosphate | cytosol | - | CHCC6086_ID_8_59 | -
Fatty acid  CoA ligase  octadecenoate | ATP + CoA + Octadecenoate (n-C18:1) => AMP + Octadecenoyl-CoA (n-C18:1CoA) + Diphosphate | cytosol | - | CHCC6086_ID_8_59 | -